Gut microbiome atlas model msp_0112: Phenylalanine metabolism
Organism: Blautia hydrogenotrophica (metagenomic species pangenome msp_0112)
11 reactions.
The model file names no subsystems; reactions are grouped by the subsystem or pathway that their identifiers have in BiGG, VMH, KEGG or MetaCyc, so a group may be only a fragment of its pathway.

1. acetaldehyde:NAD+ oxidoreductase (CoA-acetylating), EC 1.2.1.10
   NAD + CoA + Acetaldehyde -> NADH + Acetyl-CoA + H+  (cytosol)

2. L-Phenylalanine:2-oxoglutarate aminotransferase, EC 2.6.1.1, 2.6.1.1, 2.6.1.9, 2.6.1.5, 2.6.1.57, 2.6.1.58, 2.6.1.9
   2-Oxoglutarate + L-Phenylalanine <-> L-Glutamate + Phenylpyruvate  (cytosol)

3. 4-hydroxy-2-oxopentanoate pyruvate-lyase, EC 4.1.3.39
   Pyruvate + Acetaldehyde <-> 4-Hydroxy-2-oxovalerate  (cytosol)

4. N-Benzoylglycine amidohydrolase, EC 3.5.1.32
   H2O + Hippurate <-> Glycine + Benzoate  (cytosol)

5. S-Adenosyl-L-methionine:caffeoyl-CoA 3-O-methyltransferase, EC 2.1.1.104
   S-Adenosyl-L-methionine + Caffeoyl-CoA -> S-Adenosyl-homocysteine + H+ + Feruloyl-CoA  (cytosol)

6. Phenylpropanoate:NAD+ delta2-oxidoreductase, EC 1.3.1.31
   NADH + H+ + (E)-Cinnamate -> NAD + Phenylpropanoate  (cytosol)

7. 3-phenylpropanoate,NADH:oxygen oxidoreductase (2,3-hydroxylating), EC 1.14.12.19, 1.14.12.-
   NADH + O2 + H+ + Phenylpropanoate -> NAD + cis-3-(3-carboxyethyl)-3,5-cyclohexadiene-1,2-diol  (cytosol)

8. Phenylglyoxylate:NAD+ oxidoreductase, EC 1.2.1.58
   NAD + CoA + Benzoylformate -> NADH + CO2 + Benzoyl-CoA  (cytosol)

9. 2-phenylacetamide amidohydrolase, EC 3.5.1.4
   H2O + H+ + 2-Phenylacetamide <-> NH3 + PACT  (cytosol)

10. Phenylacetate:CoA ligase, EC 6.2.1.30
   ATP + CoA + PACT -> PPi + AMP + Phenylacetyl-CoA  (cytosol)

11. trans-Cinnamate,NADH:oxygen oxidoreductase (2,3-hydroxylating), EC 1.14.12.19, 1.14.12.-
   NADH + O2 + H+ + (E)-Cinnamate -> NAD + cis-3-(3-Carboxyethenyl)-3,5-cyclohexadiene-1,2-diol  (cytosol)